Transport [ce, erm] in Saccharomyces cerevisiae S288C
Subsystem of tarmod (hongzhonglu/AlphaGEM), a genome-scale metabolic model of Saccharomyces cerevisiae S288C. It holds 60 reactions and 3 genes.

reaction | equation | compartment | EC | gene rule | PMID
1-phosphatidyl-1D-myo-inositol (1-16:0, 2-16:1) transport, ER membrane-cell envelope | 1-phosphatidyl-1D-myo-inositol (1-16:0, 2-16:1) [erm] <=> 1-phosphatidyl-1D-myo-inositol (1-16:0, 2-16:1) [ce] | several | - | - | -
1-phosphatidyl-1D-myo-inositol (1-16:1, 2-16:1) transport, ER membrane-cell envelope | 1-phosphatidyl-1D-myo-inositol (1-16:1, 2-16:1) [erm] <=> 1-phosphatidyl-1D-myo-inositol (1-16:1, 2-16:1) [ce] | several | - | - | -
1-phosphatidyl-1D-myo-inositol (1-18:0, 2-16:1) transport, ER membrane-cell envelope | 1-phosphatidyl-1D-myo-inositol (1-18:0, 2-16:1) [erm] <=> 1-phosphatidyl-1D-myo-inositol (1-18:0, 2-16:1) [ce] | several | - | - | -
1-phosphatidyl-1D-myo-inositol (1-18:1, 2-16:1) transport, ER membrane-cell envelope | 1-phosphatidyl-1D-myo-inositol (1-18:1, 2-16:1) [erm] <=> 1-phosphatidyl-1D-myo-inositol (1-18:1, 2-16:1) [ce] | several | - | - | -
1-phosphatidyl-1D-myo-inositol (1-16:0, 2-18:1) transport, ER membrane-cell envelope | 1-phosphatidyl-1D-myo-inositol (1-16:0, 2-18:1) [erm] <=> 1-phosphatidyl-1D-myo-inositol (1-16:0, 2-18:1) [ce] | several | - | - | -
1-phosphatidyl-1D-myo-inositol (1-16:1, 2-18:1) transport, ER membrane-cell envelope | 1-phosphatidyl-1D-myo-inositol (1-16:1, 2-18:1) [erm] <=> 1-phosphatidyl-1D-myo-inositol (1-16:1, 2-18:1) [ce] | several | - | - | -
1-phosphatidyl-1D-myo-inositol (1-18:0, 2-18:1) transport, ER membrane-cell envelope | 1-phosphatidyl-1D-myo-inositol (1-18:0, 2-18:1) [erm] <=> 1-phosphatidyl-1D-myo-inositol (1-18:0, 2-18:1) [ce] | several | - | - | -
1-phosphatidyl-1D-myo-inositol (1-18:1, 2-18:1) transport, ER membrane-cell envelope | 1-phosphatidyl-1D-myo-inositol (1-18:1, 2-18:1) [erm] <=> 1-phosphatidyl-1D-myo-inositol (1-18:1, 2-18:1) [ce] | several | - | - | -
phosphatidylcholine (1-16:0, 2-16:1) transport, ER membrane-cell envelope | phosphatidylcholine (1-16:0, 2-16:1) [erm] <=> phosphatidylcholine (1-16:0, 2-16:1) [ce] | several | - | - | -
phosphatidylcholine (1-16:1, 2-16:1) transport, ER membrane-cell envelope | phosphatidylcholine (1-16:1, 2-16:1) [erm] <=> phosphatidylcholine (1-16:1, 2-16:1) [ce] | several | - | - | -
phosphatidylcholine (1-18:0, 2-16:1) transport, ER membrane-cell envelope | phosphatidylcholine (1-18:0, 2-16:1) [erm] <=> phosphatidylcholine (1-18:0, 2-16:1) [ce] | several | - | - | -
phosphatidylcholine (1-18:1, 2-16:1) transport, ER membrane-cell envelope | phosphatidylcholine (1-18:1, 2-16:1) [erm] <=> phosphatidylcholine (1-18:1, 2-16:1) [ce] | several | - | - | -
phosphatidylcholine (1-16:0, 2-18:1) transport, ER membrane-cell envelope | phosphatidylcholine (1-16:0, 2-18:1) [erm] <=> phosphatidylcholine (1-16:0, 2-18:1) [ce] | several | - | - | -
phosphatidylcholine (1-16:1, 2-18:1) transport, ER membrane-cell envelope | phosphatidylcholine (1-16:1, 2-18:1) [erm] <=> phosphatidylcholine (1-16:1, 2-18:1) [ce] | several | - | - | -
phosphatidylcholine (1-18:0, 2-18:1) transport, ER membrane-cell envelope | phosphatidylcholine (1-18:0, 2-18:1) [erm] <=> phosphatidylcholine (1-18:0, 2-18:1) [ce] | several | - | - | -
phosphatidylcholine (1-18:1, 2-18:1) transport, ER membrane-cell envelope | phosphatidylcholine (1-18:1, 2-18:1) [erm] <=> phosphatidylcholine (1-18:1, 2-18:1) [ce] | several | - | - | -
phosphatidylethanolamine (1-16:0, 2-16:1) transport, ER membrane-cell envelope | phosphatidylethanolamine (1-16:0, 2-16:1) [erm] <=> phosphatidylethanolamine (1-16:0, 2-16:1) [ce] | several | - | Q5ADR3 | -
phosphatidylethanolamine (1-16:1, 2-16:1) transport, ER membrane-cell envelope | phosphatidylethanolamine (1-16:1, 2-16:1) [erm] <=> phosphatidylethanolamine (1-16:1, 2-16:1) [ce] | several | - | Q5ADR3 | -
phosphatidylethanolamine (1-18:0, 2-16:1) transport, ER membrane-cell envelope | phosphatidylethanolamine (1-18:0, 2-16:1) [erm] <=> phosphatidylethanolamine (1-18:0, 2-16:1) [ce] | several | - | Q5ADR3 | -
phosphatidylethanolamine (1-18:1, 2-16:1) transport, ER membrane-cell envelope | phosphatidylethanolamine (1-18:1, 2-16:1) [erm] <=> phosphatidylethanolamine (1-18:1, 2-16:1) [ce] | several | - | Q5ADR3 | -
phosphatidylethanolamine (1-16:0, 2-18:1) transport, ER membrane-cell envelope | phosphatidylethanolamine (1-16:0, 2-18:1) [erm] <=> phosphatidylethanolamine (1-16:0, 2-18:1) [ce] | several | - | Q5ADR3 | -
phosphatidylethanolamine (1-16:1, 2-18:1) transport, ER membrane-cell envelope | phosphatidylethanolamine (1-16:1, 2-18:1) [erm] <=> phosphatidylethanolamine (1-16:1, 2-18:1) [ce] | several | - | Q5ADR3 | -
phosphatidylethanolamine (1-18:0, 2-18:1) transport, ER membrane-cell envelope | phosphatidylethanolamine (1-18:0, 2-18:1) [erm] <=> phosphatidylethanolamine (1-18:0, 2-18:1) [ce] | several | - | Q5ADR3 | -
phosphatidylethanolamine (1-18:1, 2-18:1) transport, ER membrane-cell envelope | phosphatidylethanolamine (1-18:1, 2-18:1) [erm] <=> phosphatidylethanolamine (1-18:1, 2-18:1) [ce] | several | - | Q5ADR3 | -
phosphatidyl-L-serine (1-16:0, 2-16:1) transport, ER membrane-cell envelope | phosphatidyl-L-serine (1-16:0, 2-16:1) [erm] <=> phosphatidyl-L-serine (1-16:0, 2-16:1) [ce] | several | - | Q5ABA1 or A0A1D8PDD2 | -
phosphatidyl-L-serine (1-16:1, 2-16:1) transport, ER membrane-cell envelope | phosphatidyl-L-serine (1-16:1, 2-16:1) [erm] <=> phosphatidyl-L-serine (1-16:1, 2-16:1) [ce] | several | - | Q5ABA1 or A0A1D8PDD2 | -
phosphatidyl-L-serine (1-18:0, 2-16:1) transport, ER membrane-cell envelope | phosphatidyl-L-serine (1-18:0, 2-16:1) [erm] <=> phosphatidyl-L-serine (1-18:0, 2-16:1) [ce] | several | - | Q5ABA1 or A0A1D8PDD2 | -
phosphatidyl-L-serine (1-18:1, 2-16:1) transport, ER membrane-cell envelope | phosphatidyl-L-serine (1-18:1, 2-16:1) [erm] <=> phosphatidyl-L-serine (1-18:1, 2-16:1) [ce] | several | - | Q5ABA1 or A0A1D8PDD2 | -
phosphatidyl-L-serine (1-16:0, 2-18:1) transport, ER membrane-cell envelope | phosphatidyl-L-serine (1-16:0, 2-18:1) [erm] <=> phosphatidyl-L-serine (1-16:0, 2-18:1) [ce] | several | - | Q5ABA1 or A0A1D8PDD2 | -
phosphatidyl-L-serine (1-16:1, 2-18:1) transport, ER membrane-cell envelope | phosphatidyl-L-serine (1-16:1, 2-18:1) [erm] <=> phosphatidyl-L-serine (1-16:1, 2-18:1) [ce] | several | - | Q5ABA1 or A0A1D8PDD2 | -
phosphatidyl-L-serine (1-18:0, 2-18:1) transport, ER membrane-cell envelope | phosphatidyl-L-serine (1-18:0, 2-18:1) [erm] <=> phosphatidyl-L-serine (1-18:0, 2-18:1) [ce] | several | - | Q5ABA1 or A0A1D8PDD2 | -
phosphatidyl-L-serine (1-18:1, 2-18:1) transport, ER membrane-cell envelope | phosphatidyl-L-serine (1-18:1, 2-18:1) [erm] <=> phosphatidyl-L-serine (1-18:1, 2-18:1) [ce] | several | - | Q5ABA1 or A0A1D8PDD2 | -
lignoceric acid transport, cell envelope-ER membrane | lignoceric acid [ce] <=> lignoceric acid [erm] | several | - | - | -
cerotic acid transport, cell envelope-ER membrane | cerotic acid [ce] <=> cerotic acid [erm] | several | - | - | -
phosphatidate (1-16:0, 2-16:1) transport, cell envelope-ER membrane | phosphatidate (1-16:0, 2-16:1) [ce] <=> phosphatidate (1-16:0, 2-16:1) [erm] | several | - | - | -
phosphatidate (1-16:1, 2-16:1) transport, cell envelope-ER membrane | phosphatidate (1-16:1, 2-16:1) [ce] <=> phosphatidate (1-16:1, 2-16:1) [erm] | several | - | - | -
phosphatidate (1-18:0, 2-16:1) transport, cell envelope-ER membrane | phosphatidate (1-18:0, 2-16:1) [ce] <=> phosphatidate (1-18:0, 2-16:1) [erm] | several | - | - | -
phosphatidate (1-18:1, 2-16:1) transport, cell envelope-ER membrane | phosphatidate (1-18:1, 2-16:1) [ce] <=> phosphatidate (1-18:1, 2-16:1) [erm] | several | - | - | -
phosphatidate (1-16:0, 2-18:1) transport, cell envelope-ER membrane | phosphatidate (1-16:0, 2-18:1) [ce] <=> phosphatidate (1-16:0, 2-18:1) [erm] | several | - | - | -
phosphatidate (1-16:1, 2-18:1) transport, cell envelope-ER membrane | phosphatidate (1-16:1, 2-18:1) [ce] <=> phosphatidate (1-16:1, 2-18:1) [erm] | several | - | - | -
phosphatidate (1-18:0, 2-18:1) transport, cell envelope-ER membrane | phosphatidate (1-18:0, 2-18:1) [ce] <=> phosphatidate (1-18:0, 2-18:1) [erm] | several | - | - | -
phosphatidate (1-18:1, 2-18:1) transport, cell envelope-ER membrane | phosphatidate (1-18:1, 2-18:1) [ce] <=> phosphatidate (1-18:1, 2-18:1) [erm] | several | - | - | -
1-phosphatidyl-1D-myo-inositol 4-phosphate (1-16:0, 2-16:1) transport, cell envelope-ER membrane | 1-phosphatidyl-1D-myo-inositol 4-phosphate (1-16:0, 2-16:1) [ce] <=> 1-phosphatidyl-1D-myo-inositol 4-phosphate (1-16:0, 2-16:1) [erm] | several | - | - | -
1-phosphatidyl-1D-myo-inositol 4-phosphate (1-16:1, 2-16:1) transport, cell envelope-ER membrane | 1-phosphatidyl-1D-myo-inositol 4-phosphate (1-16:1, 2-16:1) [ce] <=> 1-phosphatidyl-1D-myo-inositol 4-phosphate (1-16:1, 2-16:1) [erm] | several | - | - | -
1-phosphatidyl-1D-myo-inositol 4-phosphate (1-18:0, 2-16:1) transport, cell envelope-ER membrane | 1-phosphatidyl-1D-myo-inositol 4-phosphate (1-18:0, 2-16:1) [ce] <=> 1-phosphatidyl-1D-myo-inositol 4-phosphate (1-18:0, 2-16:1) [erm] | several | - | - | -
1-phosphatidyl-1D-myo-inositol 4-phosphate (1-18:1, 2-16:1) transport, cell envelope-ER membrane | 1-phosphatidyl-1D-myo-inositol 4-phosphate (1-18:1, 2-16:1) [ce] <=> 1-phosphatidyl-1D-myo-inositol 4-phosphate (1-18:1, 2-16:1) [erm] | several | - | - | -
1-phosphatidyl-1D-myo-inositol 4-phosphate (1-16:0, 2-18:1) transport, cell envelope-ER membrane | 1-phosphatidyl-1D-myo-inositol 4-phosphate (1-16:0, 2-18:1) [ce] <=> 1-phosphatidyl-1D-myo-inositol 4-phosphate (1-16:0, 2-18:1) [erm] | several | - | - | -
1-phosphatidyl-1D-myo-inositol 4-phosphate (1-16:1, 2-18:1) transport, cell envelope-ER membrane | 1-phosphatidyl-1D-myo-inositol 4-phosphate (1-16:1, 2-18:1) [ce] <=> 1-phosphatidyl-1D-myo-inositol 4-phosphate (1-16:1, 2-18:1) [erm] | several | - | - | -
1-phosphatidyl-1D-myo-inositol 4-phosphate (1-18:0, 2-18:1) transport, cell envelope-ER membrane | 1-phosphatidyl-1D-myo-inositol 4-phosphate (1-18:0, 2-18:1) [ce] <=> 1-phosphatidyl-1D-myo-inositol 4-phosphate (1-18:0, 2-18:1) [erm] | several | - | - | -
1-phosphatidyl-1D-myo-inositol 4-phosphate (1-18:1, 2-18:1) transport, cell envelope-ER membrane | 1-phosphatidyl-1D-myo-inositol 4-phosphate (1-18:1, 2-18:1) [ce] <=> 1-phosphatidyl-1D-myo-inositol 4-phosphate (1-18:1, 2-18:1) [erm] | several | - | - | -
1-phosphatidyl-1D-myo-inositol 4,5-bisphosphate (1-16:0, 2-16:1) transport, cell envelope-ER membrane | 1-phosphatidyl-1D-myo-inositol 4,5-bisphosphate (1-16:0, 2-16:1) [ce] <=> 1-phosphatidyl-1D-myo-inositol 4,5-bisphosphate (1-16:0, 2-16:1) [erm] | several | - | - | -
1-phosphatidyl-1D-myo-inositol 4,5-bisphosphate (1-16:1, 2-16:1) transport, cell envelope-ER membrane | 1-phosphatidyl-1D-myo-inositol 4,5-bisphosphate (1-16:1, 2-16:1) [ce] <=> 1-phosphatidyl-1D-myo-inositol 4,5-bisphosphate (1-16:1, 2-16:1) [erm] | several | - | - | -
1-phosphatidyl-1D-myo-inositol 4,5-bisphosphate (1-18:0, 2-16:1) transport, cell envelope-ER membrane | 1-phosphatidyl-1D-myo-inositol 4,5-bisphosphate (1-18:0, 2-16:1) [ce] <=> 1-phosphatidyl-1D-myo-inositol 4,5-bisphosphate (1-18:0, 2-16:1) [erm] | several | - | - | -
1-phosphatidyl-1D-myo-inositol 4,5-bisphosphate (1-18:1, 2-16:1) transport, cell envelope-ER membrane | 1-phosphatidyl-1D-myo-inositol 4,5-bisphosphate (1-18:1, 2-16:1) [ce] <=> 1-phosphatidyl-1D-myo-inositol 4,5-bisphosphate (1-18:1, 2-16:1) [erm] | several | - | - | -
1-phosphatidyl-1D-myo-inositol 4,5-bisphosphate (1-16:0, 2-18:1) transport, cell envelope-ER membrane | 1-phosphatidyl-1D-myo-inositol 4,5-bisphosphate (1-16:0, 2-18:1) [ce] <=> 1-phosphatidyl-1D-myo-inositol 4,5-bisphosphate (1-16:0, 2-18:1) [erm] | several | - | - | -
1-phosphatidyl-1D-myo-inositol 4,5-bisphosphate (1-16:1, 2-18:1) transport, cell envelope-ER membrane | 1-phosphatidyl-1D-myo-inositol 4,5-bisphosphate (1-16:1, 2-18:1) [ce] <=> 1-phosphatidyl-1D-myo-inositol 4,5-bisphosphate (1-16:1, 2-18:1) [erm] | several | - | - | -
1-phosphatidyl-1D-myo-inositol 4,5-bisphosphate (1-18:0, 2-18:1) transport, cell envelope-ER membrane | 1-phosphatidyl-1D-myo-inositol 4,5-bisphosphate (1-18:0, 2-18:1) [ce] <=> 1-phosphatidyl-1D-myo-inositol 4,5-bisphosphate (1-18:0, 2-18:1) [erm] | several | - | - | -
1-phosphatidyl-1D-myo-inositol 4,5-bisphosphate (1-18:1, 2-18:1) transport, cell envelope-ER membrane | 1-phosphatidyl-1D-myo-inositol 4,5-bisphosphate (1-18:1, 2-18:1) [ce] <=> 1-phosphatidyl-1D-myo-inositol 4,5-bisphosphate (1-18:1, 2-18:1) [erm] | several | - | - | -
zymosteryl palmitoleate transport, ER membrane-cell envelope | zymosteryl palmitoleate [erm] <=> zymosteryl palmitoleate [ce] | several | - | - | -
zymosteryl oleate transport, ER membrane-cell envelope | zymosteryl oleate [erm] <=> zymosteryl oleate [ce] | several | - | - | -